AGORA2 Salmonella enterica subsp enterica serovar Typhimurium str STm3: Purine synthesis
Organism: Salmonella enterica subsp enterica serovar Typhimurium str STm3
13 reactions and 13 genes.

reaction | equation | compartment | EC | gene rule | PMID
ADSL1r: adenylsuccinate lyase | N6-(1,2-Dicarboxyethyl)-AMP <-> AMP + Fumarate | cytosol | 4.3.2.2 | (WP_000423763.1 or B573_RS44975) or (B573_RS44975 or WP_000423763.1) | -
ADSL2r: adenylosuccinate lyase | (S)-2-[5-Amino-1-(5-phospho-D-ribosyl)imidazole-4-carboxamido]succinate <-> 5-Amino-1-(5-Phospho-D-ribosyl)imidazole-4-carboxamide + Fumarate | cytosol | 4.3.2.2 | (B573_RS44975 or WP_000423763.1) or (B573_RS44975 or WP_000423763.1) | -
AICART: Phosphoribosylaminoimidazolecarboxamide Formyltransferase | 10-Formyltetrahydrofolate + 5-Amino-1-(5-Phospho-D-ribosyl)imidazole-4-carboxamide <-> 5-Formamido-1-(5-phospho-D-ribosyl)imidazole-4-carboxamide + 5,6,7,8-Tetrahydrofolate | cytosol | 2.1.2.3 | 1218145.3.4161_12.peg | -
IMPC: IMP Cyclohydrolase | H2O + IMP <-> 5-Formamido-1-(5-phospho-D-ribosyl)imidazole-4-carboxamide | cytosol | 2.1.2.3, 3.5.4.10 | 1218145.3.4161_12.peg | -
GLUPRT: Glutamine Phosphoribosyldiphosphate Amidotransferase | L-glutamine + H2O + 5-Phospho-alpha-D-ribose 1-diphosphate -> L-glutamate + Diphosphate + 5-Phospho-beta-D-ribosylamine | cytosol | 2.4.2.14 | 1218145.3.2389.peg | -
PRAGS: phosphoribosylglycinamide synthetase | ATP + Glycine + 5-Phospho-beta-D-ribosylamine -> ADP + N1-(5-Phospho-D-ribosyl)glycinamide + H+ + phosphate | cytosol | 6.3.4.13 | 1218145.3.4160.peg | -
GARFTi: phosphoribosylglycinamide formyltransferase, irreversible | 10-Formyltetrahydrofolate + N1-(5-Phospho-D-ribosyl)glycinamide -> N2-Formyl-N1-(5-phospho-D-ribosyl)glycinamide + H+ + 5,6,7,8-Tetrahydrofolate | cytosol | 2.1.2.2 | 1218145.3.2529_3.peg | -
PRFGS: Phosphoribosylformylglycinamidine Synthase | ATP + N2-Formyl-N1-(5-phospho-D-ribosyl)glycinamide + L-glutamine + H2O -> ADP + 2-(Formamido)-N1-(5-phospho-D-ribosyl)acetamidine + L-glutamate + H+ + phosphate | cytosol | 6.3.5.3 | 1218145.3.2601_5_6.peg or 1218145.3.2601_5_6.peg | -
PRAIS: phosphoribosylaminoimidazole synthase | ATP + 2-(Formamido)-N1-(5-phospho-D-ribosyl)acetamidine -> ADP + 5-amino-1-(5-phospho-D-ribosyl)imidazole + 2 H+ + phosphate | cytosol | 6.3.3.1 | 1218145.3.2528_8.peg | -
AIRC4: Phosphoribosylaminoimidazole carboxylase | 5-amino-1-(5-phospho-D-ribosyl)imidazole + ATP + Bicarbonate -> 5-amino-1-(5-phospho-D-ribosyl)imidazole-4-carboxylate + ADP + H+ + phosphate | cytosol | 4.1.1.21 | 1218145.3.558_15.peg | -
PRASCSi: phosphoribosylaminoimidazolesuccinocarboxamide synthase | 5-amino-1-(5-phospho-D-ribosyl)imidazole-4-carboxylate + L-aspartate + ATP -> (S)-2-[5-Amino-1-(5-phospho-D-ribosyl)imidazole-4-carboxamido]succinate + ADP + H+ + phosphate | cytosol | 6.3.2.6 | 1218145.3.2515_10.peg | -
GART: GAR transformylase-T | ATP + Formate + N1-(5-Phospho-D-ribosyl)glycinamide -> ADP + N2-Formyl-N1-(5-phospho-D-ribosyl)glycinamide + H+ + phosphate | cytosol | 2.1.2.- | WP_000173431.1 or B573_RS37505 | -
INSK: Insosine Kinase | ATP + Inosine -> ADP + H+ + IMP | cytosol | 2.7.1.73 | B573_RS29875 | -

Genes: WP_000423763.1, B573_RS44975, 1218145.3.4161_12.peg, 1218145.3.558_15.peg, 1218145.3.2529_3.peg, WP_000173431.1, B573_RS37505, 1218145.3.2389.peg, B573_RS29875, 1218145.3.4160.peg, 1218145.3.2528_8.peg, 1218145.3.2515_10.peg, 1218145.3.2601_5_6.peg